Cardiolipin Biosynthesis CL(i-14:0/18:2(9Z,11Z)/a-21:0/25:0) (SMP0324201)

Organism: Mus musculus
Category: Metabolite Pathway / Metabolic

Summary:
Cardiolipin (CL) is an important component of the inner mitochondrial membrane where it constitutes about 20% of the total lipid composition. It is essential for the optimal function of numerous enzymes that are involved in mitochondrial energy metabolism (Wikipedia). Cardiolipin biosynthesis occurs mainly in the mitochondria, but there also exists an alternative synthesis route for CDP-diacylglycerol that takes place in the endoplasmic reticulum. This second route may supplement this pathway. All membrane-localized enzymes are coloured dark green in the image. First, dihydroxyacetone phosphate (or glycerone phosphate) from glycolysis is used by the cytosolic enzyme glycerol-3-phosphate dehydrogenase [NAD(+)] to synthesize sn-glycerol 3-phosphate. Second, the mitochondrial outer membrane enzyme glycerol-3-phosphate acyltransferase esterifies an acyl-group to the sn-1 position of sn-glycerol 3-phosphate to form 1-acyl-sn-glycerol 3-phosphate (lysophosphatidic acid or LPA). Third, the enzyme 1-acyl-sn-glycerol-3-phosphate acyltransferase converts LPA into phosphatidic acid (PA or 1,2-diacyl-sn-glycerol 3-phosphate) by esterifying an acyl-group to the sn-2 position of the glycerol backbone. PA is then transferred to the inner mitochondrial membrane to continue cardiolipin synthesis. Fourth, magnesium-dependent phosphatidate cytidylyltransferase catalyzes the conversion of PA into CDP-diacylglycerol. Fifth, CDP-diacylglycerol--glycerol-3-phosphate 3-phosphatidyltransferase synthesizes phosphatidylglycerophosphate (PGP). Sixth, phosphatidylglycerophosphatase and protein-tyrosine phosphatase dephosphorylates PGP to form phosphatidylglycerol (PG). Last, cardiolipin synthase catalyzes the synthesis of cardiolipin by transferring a phosphatidyl group from a second CDP-diacylglycerol to PG. It requires a divalent metal cation cofactor.

References:
PMID 3027100, PMID 3755721, PMID 3015943, PMID 1721057, PMID 16682971, PMID 16141072